One subsystem of output_orthofinder_from_LF82 (PaulineGHG/aucomana), a genome-scale metabolic model of an organism or community that the file does not name: 3 reactions and 3 genes.

reaction | equation | compartment | EC | gene rule | PMID
D-3-phosphoglycerate dehydrogenase | 3-phospho-D-glycerate + NAD+ ⇌ H+ + 3-phosphooxypyruvate + NADH | cytosol | - | SF2898 | -
Phosphoserine aminotransferase | O-phospho-L-serine + 2-oxoglutarate ⇌ L-glutamate + 3-phosphooxypyruvate | cytosol | - | SF0902 | -
Phosphoserine phosphatase | O-phospho-L-serine + H2O → L-serine + phosphate | cytosol | - | SF4420 | -

Subsystem: L-serine biosynthesis I